Cardiolipin Biosynthesis CL(18:0/18:0/18:1(11Z)/22:5(7Z,10Z,13Z,16Z,19Z)) (SMP0078235, PW079251)

Organism: Bos taurus
Category: Metabolic

Description:
Cardiolipin (CL) is an important component of the inner mitochondrial membrane where it constitutes about 20% of the total lipid composition. It is essential for the optimal function of numerous enzymes that are involved in mitochondrial energy metabolism. (Wikipedia) Cardiolipin biosynthesis occurs mainly in the mitochondria, but there also exists an alternative synthesis route for CDP-diacylglycerol that takes place in the endoplasmic reticulum. This second route may supplement this pathway. All membrane-localized enzymes are coloured dark green in the image. First, dihydroxyacetone phosphate (or glycerone phosphate) from glycolysis is used by the cytosolic enzyme glycerol-3-phosphate dehydrogenase [NAD(+)] to synthesize sn-glycerol 3-phosphate. Second, the mitochondrial outer membrane enzyme glycerol-3-phosphate acyltransferase esterifies an acyl-group to the sn-1 position of sn-glycerol 3-phosphate to form 1-acyl-sn-glycerol 3-phosphate (lysophosphatidic acid or LPA). Third, the enzyme 1-acyl-sn-glycerol-3-phosphate acyltransferase converts LPA into phosphatidic acid (PA or 1,2-diacyl-sn-glycerol 3-phosphate) by esterifying an acyl-group to the sn-2 position of the glycerol backbone. PA is then transferred to the inner mitochondrial membrane to continue cardiolipin synthesis. Fourth, magnesium-dependent phosphatidate cytidylyltransferase catalyzes the conversion of PA into CDP-diacylglycerol. Fifth, CDP-diacylglycerol--glycerol-3-phosphate 3-phosphatidyltransferase synthesizes phosphatidylglycerophosphate (PGP). Sixth, phosphatidylglycerophosphatase and protein-tyrosine phosphatase dephosphorylates PGP to form phosphatidylglycerol (PG). Last, cardiolipin synthase catalyzes the synthesis of cardiolipin by transferring a phosphatidyl group from a second CDP-diacylglycerol to PG. It requires a divalent metal cation cofactor.

Proteins:
Glycerol-3-phosphate dehydrogenase [NAD(+)], cytoplasmic (GPD1, Q5EA88); Phosphatidate cytidylyltransferase 2 (CDS2, A0JNC1); Dihydroxyacetone phosphate acyltransferase (GNPAT, A4IF87); CDP-diacylglycerol--glycerol-3-phosphate 3-phosphatidyltransferase, mitochondrial (PGS1, Q2KJ28); CRLS1 protein (CRLS1, A5PJS7); Protein tyrosine phosphatase, mitochondrial 1 (PTPMT1, Q2NKZ7); 1-acyl-sn-glycerol-3-phosphate acyltransferase delta (AGPAT4, Q5E9R2)

Metabolites:
CDP-DG(18:0/18:0); CDP-DG(18:1(11Z)/22:5(7Z,10Z,13Z,16Z,19Z)); CL(18:0/18:0/18:1(11Z)/22:5(7Z,10Z,13Z,16Z,19Z)); Coenzyme A; Cytidine monophosphate; Cytidine triphosphate; Dihydroxyacetone phosphate; Glycerol 3-phosphate; Hydrogen Ion; LPA(18:0/0:0); NAD; NADH; PA(18:0/18:0); PG(18:0/18:0); PGP(18:0/18:0); Phosphate; Pyrophosphate; Stearoyl-CoA; Water

Steps:
1. NADH + Dihydroxyacetone phosphate + Hydrogen Ion => NAD + Glycerol 3-phosphate; enzyme: Glycerol-3-phosphate dehydrogenase [NAD(+)], cytoplasmic (GPD1)
2. Stearoyl-CoA + Glycerol 3-phosphate => Coenzyme A + LPA(18:0/0:0); enzyme: Dihydroxyacetone phosphate acyltransferase (GNPAT)
3. Stearoyl-CoA + LPA(18:0/0:0) => Coenzyme A + PA(18:0/18:0); enzyme: 1-acyl-sn-glycerol-3-phosphate acyltransferase delta (AGPAT4)
4. Transport: PA(18:0/18:0) [Mitochondrial Outer Membrane] => PA(18:0/18:0) [Mitochondrial Inner Membrane]
5. Cytidine triphosphate + PA(18:0/18:0) => Pyrophosphate + CDP-DG(18:0/18:0); enzyme: Phosphatidate cytidylyltransferase 2 (CDS2); EC 2.7.7.41
6. CDP-DG(18:0/18:0) + Glycerol 3-phosphate => Cytidine monophosphate + PGP(18:0/18:0); enzyme: CDP-diacylglycerol--glycerol-3-phosphate 3-phosphatidyltransferase, mitochondrial (PGS1); EC 2.7.8.5
7. Water + PGP(18:0/18:0) => PG(18:0/18:0) + Phosphate; enzyme: Protein tyrosine phosphatase, mitochondrial 1 (PTPMT1)
8. PG(18:0/18:0) + CDP-DG(18:1(11Z)/22:5(7Z,10Z,13Z,16Z,19Z)) => Cytidine monophosphate + CL(18:0/18:0/18:1(11Z)/22:5(7Z,10Z,13Z,16Z,19Z)); enzyme: CRLS1 protein (CRLS1)

Linked pathways:
Glycolysis via Dihydroxyacetone phosphate